Carbon metabolism - Xenorhabdus sp. TH1
KEGG pathway xet01200
Organism: Xenorhabdus sp. TH1 (Prokaryotes > Bacteria > Enterobacteria > Xenorhabdus)
Genes are placed on KEGG's reference pathway by orthology. The organism may not use every step.
Only part of this genome's gene assignments is listed here.
Class: Pathway map

Glycolysis (Embden-Meyerhof pathway), glucose => pyruvate (module M00001, complete in this genome):
1. alpha-D-Glucose => alpha-D-Glucose 6-phosphate. ATP + alpha-D-Glucose <=> ADP + alpha-D-Glucose 6-phosphate (R01786, EC 2.7.1.2). Catalysed by glucokinase: glk (WDV74_03025).
2. alpha-D-Glucose 6-phosphate <=> D-Fructose 6-phosphate (R13199, EC 5.3.1.9). Catalysed by glucose-6-phosphate isomerase: pgi (WDV74_02925).
3. D-Fructose 6-phosphate => D-Fructose 1,6-bisphosphate. ATP + D-Fructose 6-phosphate <=> ADP + D-Fructose 1,6-bisphosphate (R00756, EC 2.7.1.11). Catalysed by 6-phosphofructokinase 1: pfkA (WDV74_16105).
4. D-Fructose 1,6-bisphosphate <=> Glycerone phosphate + D-Glyceraldehyde 3-phosphate (R01068, EC 4.1.2.13). Catalysed by fructose-bisphosphate aldolase, class II: fbaA (WDV74_12820); fructose-bisphosphate aldolase, class I: fbaB (WDV74_10095).
5. Glycerone phosphate <=> D-Glyceraldehyde 3-phosphate. D-Glyceraldehyde 3-phosphate <=> Glycerone phosphate (R01015, EC 5.3.1.1). Catalysed by triosephosphate isomerase (TIM): tpiA (WDV74_16095).
6. D-Glyceraldehyde 3-phosphate <=> 3-Phospho-D-glyceroyl phosphate. D-Glyceraldehyde 3-phosphate + Orthophosphate + NAD+ <=> 3-Phospho-D-glyceroyl phosphate + NADH + H+ (R01061, EC 1.2.1.12). Catalysed by glyceraldehyde 3-phosphate dehydrogenase (phosphorylating): gapA (WDV74_09255).
7. 3-Phospho-D-glyceroyl phosphate <=> 3-Phospho-D-glycerate. ATP + 3-Phospho-D-glycerate <=> ADP + 3-Phospho-D-glyceroyl phosphate (R01512, EC 2.7.2.3). Catalysed by phosphoglycerate kinase: pgk (WDV74_12825).
8. 3-Phospho-D-glycerate <=> 2-Phospho-D-glycerate. 2-Phospho-D-glycerate <=> 3-Phospho-D-glycerate (R01518, EC 5.4.2.11). Catalysed by 2,3-bisphosphoglycerate-dependent phosphoglycerate mutase: gpmA (WDV74_11130); 2,3-bisphosphoglycerate-dependent phosphoglycerate mutase: gpmB (WDV74_13645).
9. 2-Phospho-D-glycerate <=> Phosphoenolpyruvate. 2-Phospho-D-glycerate <=> Phosphoenolpyruvate + H2O (R00658, EC 4.2.1.11). Catalysed by enolase 1/2/3: eno (WDV74_03570).
10. Phosphoenolpyruvate => Pyruvate. ATP + Pyruvate <=> ADP + Phosphoenolpyruvate (R00200, EC 2.7.1.40). Catalysed by pyruvate kinase: pyk (WDV74_08420), pykF (WDV74_09535).

Pentose phosphate pathway, oxidative phase, glucose-6P => ribulose-5P (module M00006, complete in this genome):
1. beta-D-Glucose 6-phosphate => D-Glucono-1,5-lactone 6-phosphate. beta-D-Glucose 6-phosphate + NADP+ <=> D-Glucono-1,5-lactone 6-phosphate + NADPH + H+ (R02736, EC 1.1.1.363, 1.1.1.49). Catalysed by glucose-6-phosphate 1-dehydrogenase: zwf (WDV74_08430). Alternatively: beta-D-Glucose 6-phosphate + NAD+ <=> D-Glucono-1,5-lactone 6-phosphate + NADH + H+ (R10907, EC 1.1.1.363). Catalysed by glucose-6-phosphate 1-dehydrogenase: zwf.
2. D-Glucono-1,5-lactone 6-phosphate => 6-Phospho-D-gluconate. D-Glucono-1,5-lactone 6-phosphate + H2O <=> 6-Phospho-D-gluconate (R02035, EC 3.1.1.31). Catalysed by 6-phosphogluconolactonase: pgl (WDV74_11090).
3. 6-Phospho-D-gluconate => D-Ribulose 5-phosphate. 6-Phospho-D-gluconate + NADP+ <=> D-Ribulose 5-phosphate + CO2 + NADPH + H+ (R01528, EC 1.1.1.44). Catalysed by 6-phosphogluconate dehydrogenase: gndA (WDV74_10835). Alternatively: 6-Phospho-D-gluconate + NAD+ <=> D-Ribulose 5-phosphate + CO2 + NADH + H+ (R10221, EC 1.1.1.343). Catalysed by 6-phosphogluconate dehydrogenase: gndA.

Citrate cycle, second carbon oxidation, 2-oxoglutarate => oxaloacetate (module M00011, complete in this genome):
1. 2-Oxoglutarate + Enzyme N6-(lipoyl)lysine => [Dihydrolipoyllysine-residue succinyltransferase] S-succinyldihydrolipoyllysine. 2-Oxoglutarate + Thiamin diphosphate <=> 3-Carboxy-1-hydroxypropyl-ThPP + CO2 (R00621, EC 1.2.4.2). Catalysed by 2-oxoglutarate dehydrogenase E1 component: sucA (WDV74_11225). Then: 3-Carboxy-1-hydroxypropyl-ThPP + Enzyme N6-(lipoyl)lysine <=> [Dihydrolipoyllysine-residue succinyltransferase] S-succinyldihydrolipoyllysine + Thiamin diphosphate (R03316, EC 1.2.4.2). Catalysed by 2-oxoglutarate dehydrogenase E1 component: sucA. Alternatively: 2-Oxoglutarate + Enzyme N6-(lipoyl)lysine <=> [Dihydrolipoyllysine-residue succinyltransferase] S-succinyldihydrolipoyllysine + CO2 (R01700, EC 1.2.4.2). Catalysed by 2-oxoglutarate dehydrogenase E1 component: sucA.
2. [Dihydrolipoyllysine-residue succinyltransferase] S-succinyldihydrolipoyllysine => Succinyl-CoA + Enzyme N6-(dihydrolipoyl)lysine. Succinyl-CoA + Enzyme N6-(dihydrolipoyl)lysine <=> CoA + [Dihydrolipoyllysine-residue succinyltransferase] S-succinyldihydrolipoyllysine (R02570, EC 2.3.1.61). Catalysed by 2-oxoglutarate dehydrogenase E2 component (dihydrolipoamide succinyltransferase): odhB (WDV74_11220).
3. Enzyme N6-(dihydrolipoyl)lysine => Enzyme N6-(lipoyl)lysine. Enzyme N6-(dihydrolipoyl)lysine + NAD+ <=> Enzyme N6-(lipoyl)lysine + NADH + H+ (R07618, EC 1.8.1.4). Catalysed by dihydrolipoyl dehydrogenase: lpdA (WDV74_03895).
4. Succinyl-CoA <=> Succinate. ATP + Succinate + CoA <=> ADP + Orthophosphate + Succinyl-CoA (R00405, EC 6.2.1.5). Catalysed by succinyl-CoA synthetase alpha subunit: sucD (WDV74_11210); succinyl-CoA synthetase beta subunit: sucC (WDV74_11215).
5. Succinate <=> Fumarate. Quinone + Succinate <=> Hydroquinone + Fumarate (R02164, EC 1.3.5.1). Catalysed by succinate dehydrogenase flavoprotein subunit: sdhA (WDV74_11235); succinate dehydrogenase membrane anchor subunit: sdhD (WDV74_11240); succinate dehydrogenase flavoprotein subunit: frdA (WDV74_01500); succinate dehydrogenase subunit C: frdC (WDV74_01490); succinate dehydrogenase subunit D: frdD (WDV74_01485).
6. Fumarate <=> (S)-Malate. (S)-Malate <=> Fumarate + H2O (R01082, EC 4.2.1.2). Catalysed by fumarate hydratase, class II: fumC (WDV74_08870).
7. (S)-Malate <=> Oxaloacetate. (S)-Malate + NAD+ <=> Oxaloacetate + NADH + H+ (R00342, EC 1.1.1.37). Catalysed by malate dehydrogenase: mdh (WDV74_15040).

Pentose phosphate pathway, non-oxidative phase, fructose-6P => ribose-5P (module M00007, complete in this genome):
1. D-Fructose 6-phosphate + D-Glyceraldehyde 3-phosphate <=> D-Erythrose 4-phosphate + D-Xylulose 5-phosphate (R01067, EC 2.2.1.1). Catalysed by transketolase: tkt (WDV74_12835).
2. D-Erythrose 4-phosphate + D-Fructose 6-phosphate <=> Sedoheptulose 7-phosphate + D-Glyceraldehyde 3-phosphate. Sedoheptulose 7-phosphate + D-Glyceraldehyde 3-phosphate <=> D-Erythrose 4-phosphate + D-Fructose 6-phosphate (R08575, EC 2.2.1.2). Catalysed by transaldolase: tal (WDV74_13690).
3. Sedoheptulose 7-phosphate + D-Glyceraldehyde 3-phosphate <=> D-Ribose 5-phosphate + D-Xylulose 5-phosphate (R01641, EC 2.2.1.1). Catalysed by transketolase: tkt.
4. D-Xylulose 5-phosphate <=> D-Ribulose 5-phosphate. Reaction R01529.
5. D-Ribulose 5-phosphate <=> D-Ribose 5-phosphate. D-Ribose 5-phosphate <=> D-Ribulose 5-phosphate (R01056, EC 5.3.1.6). Catalysed by ribose 5-phosphate isomerase A: rpiA (WDV74_03930).

Citrate cycle, first carbon oxidation, oxaloacetate => 2-oxoglutarate (module M00010, complete in this genome):
1. Oxaloacetate + Acetyl-CoA <=> Citrate. Citrate + CoA <=> Acetyl-CoA + H2O + Oxaloacetate (R00351, EC 2.3.3.5). Catalysed by 2-methylcitrate synthase: prpC (WDV74_04470).
2. Citrate => Isocitrate. Citrate <=> cis-Aconitate + H2O (R01325, EC 4.2.1.3). Catalysed by aconitate hydratase 2 / 2-methylisocitrate dehydratase: acnB (WDV74_03900). Then: Isocitrate <=> cis-Aconitate + H2O (R01900, EC 4.2.1.3). Catalysed by aconitate hydratase 2 / 2-methylisocitrate dehydratase: acnB. Alternatively: Citrate <=> Isocitrate (R01324, EC 4.2.1.3). Catalysed by aconitate hydratase 2 / 2-methylisocitrate dehydratase: acnB.
3. Isocitrate => 2-Oxoglutarate. Isocitrate + NADP+ <=> Oxalosuccinate + NADPH + H+ (R01899, EC 1.1.1.42). Catalysed by isocitrate dehydrogenase: icd (WDV74_06210). Then: Oxalosuccinate <=> 2-Oxoglutarate + CO2 (R00268, EC 1.1.1.42). Catalysed by isocitrate dehydrogenase: icd. Alternatively: Isocitrate + NADP+ <=> 2-Oxoglutarate + CO2 + NADPH + H+ (R00267, EC 1.1.1.42). Catalysed by isocitrate dehydrogenase: icd.

Phosphate acetyltransferase-acetate kinase pathway, acetyl-CoA => acetate (module M00579, complete in this genome):
1. Acetyl-CoA <=> Acetyl phosphate. Acetyl-CoA + Orthophosphate <=> CoA + Acetyl phosphate (R00230, EC 2.3.1.8). Catalysed by phosphate acetyltransferase: pta (WDV74_05470).
2. Acetyl phosphate <=> Acetate. ATP + Acetate <=> ADP + Acetyl phosphate (R00315, EC 2.7.2.1). Catalysed by acetate kinase: ackA (WDV74_05475).

Reductive pentose phosphate cycle (Calvin cycle) (module M00165, partly present):
1. CO2 + D-Ribulose 1,5-bisphosphate => 3-Phospho-D-glycerate. Reaction R00024.
2. 3-Phospho-D-glycerate <=> 3-Phospho-D-glyceroyl phosphate. Reaction R01512 (pgk), as in step 7 of module M00001.
3. 3-Phospho-D-glyceroyl phosphate <=> D-Glyceraldehyde 3-phosphate. Reaction R01061 (gapA), as in step 6 of module M00001.
4. D-Glyceraldehyde 3-phosphate <=> Glycerone phosphate. Reaction R01015 (tpiA), as in step 5 of module M00001.
5. D-Glyceraldehyde 3-phosphate + Glycerone phosphate <=> D-Fructose 1,6-bisphosphate. Reaction R01068 (fbaA, fbaB), as in step 4 of module M00001.
6. D-Fructose 1,6-bisphosphate => D-Fructose 6-phosphate. D-Fructose 1,6-bisphosphate + H2O <=> D-Fructose 6-phosphate + Orthophosphate (R00762, EC 3.1.3.11). Catalysed by fructose-1,6-bisphosphatase I: fbp (WDV74_15065).
7. D-Fructose 6-phosphate + D-Glyceraldehyde 3-phosphate <=> D-Erythrose 4-phosphate + D-Xylulose 5-phosphate. Reaction R01067 (tkt), as in step 1 of module M00007.
8. D-Erythrose 4-phosphate + Glycerone phosphate => Sedoheptulose 1,7-bisphosphate. Sedoheptulose 1,7-bisphosphate <=> Glycerone phosphate + D-Erythrose 4-phosphate (R01829, EC 4.1.2.13). Catalysed by fructose-bisphosphate aldolase, class II: fbaA; fructose-bisphosphate aldolase, class I: fbaB.
9. From the product of step 7: D-Erythrose 4-phosphate + D-Fructose 6-phosphate <=> Sedoheptulose 7-phosphate + D-Glyceraldehyde 3-phosphate. Reaction R08575 (tal), as in step 2 of module M00007.
10. From the product of step 8: Sedoheptulose 1,7-bisphosphate => Sedoheptulose 7-phosphate. Reaction R01845.
11. Sedoheptulose 7-phosphate + D-Glyceraldehyde 3-phosphate <=> D-Ribose 5-phosphate + D-Xylulose 5-phosphate. Reaction R01641 (tkt), as in step 3 of module M00007.
12. D-Ribose 5-phosphate <=> D-Ribulose 5-phosphate. Reaction R01056 (rpiA), as in step 5 of module M00007.
13. From the product of step 11: D-Xylulose 5-phosphate <=> D-Ribulose 5-phosphate. Reaction R01529.
14. D-Ribulose 5-phosphate => D-Ribulose 1,5-bisphosphate. Reaction R01523.

Glycine cleavage system (module M00621, partly present):
1. Glycine + Lipoylprotein => [Protein]-S8-aminomethyldihydrolipoyllysine + CO2. Reaction R03425.
2. [Protein]-S8-aminomethyldihydrolipoyllysine + Tetrahydrofolate <=> Dihydrolipoylprotein + 5,10-Methylenetetrahydrofolate + Ammonia (R04125, EC 2.1.2.10). Catalysed by glycine cleavage system T protein (aminomethyltransferase): gcvT (WDV74_03975).
3. Dihydrolipoylprotein => Lipoylprotein. Dihydrolipoylprotein + NAD+ <=> Lipoylprotein + NADH + H+ (R03815, EC 1.8.1.4). Catalysed by dihydrolipoyl dehydrogenase: lpdA.
4. From the substrate of step 2: Glycine + Tetrahydrofolate => Ammonia + 5,10-Methylenetetrahydrofolate. Glycine + Tetrahydrofolate + NAD+ <=> 5,10-Methylenetetrahydrofolate + Ammonia + CO2 + NADH + H+ (R01221, EC 1.4.1.27). Catalysed by dihydrolipoyl dehydrogenase: lpdA; glycine cleavage system T protein (aminomethyltransferase): gcvT; glycine cleavage system H protein: gcvH (WDV74_03980).

Serine biosynthesis, glycerate-3P => serine (module M00020, partly present):
1. 3-Phospho-D-glycerate => 3-Phosphonooxypyruvate. Reaction R01513.
2. 3-Phosphonooxypyruvate => O-Phospho-L-serine. O-Phospho-L-serine + 2-Oxoglutarate <=> 3-Phosphonooxypyruvate + L-Glutamate (R04173, EC 2.6.1.52). Catalysed by phosphoserine aminotransferase: serC (WDV74_10585).
3. O-Phospho-L-serine => L-Serine. O-Phospho-L-serine + H2O <=> L-Serine + Orthophosphate (R00582, EC 3.1.3.3). Catalysed by phosphoserine phosphatase: serB (WDV74_13595).

C4-dicarboxylic acid cycle, phosphoenolpyruvate carboxykinase type (module M00170, partly present):
1. Phosphoenolpyruvate => Oxaloacetate. Orthophosphate + Oxaloacetate <=> H2O + Phosphoenolpyruvate + CO2 (R00345, EC 4.1.1.31). Catalysed by phosphoenolpyruvate carboxylase: ppc (WDV74_15965).
2. Oxaloacetate <=> L-Aspartate. Reaction R00355.
3. L-Aspartate <=> Oxaloacetate. Reaction R00355.
4. Oxaloacetate => Phosphoenolpyruvate. ATP + Oxaloacetate <=> ADP + Phosphoenolpyruvate + CO2 (R00341, EC 4.1.1.49). Catalysed by phosphoenolpyruvate carboxykinase (ATP): pckA (WDV74_00285).

Further reactions:
- Acetyl-CoA => Malonyl-CoA. ATP + Acetyl-CoA + HCO3- <=> ADP + Orthophosphate + Malonyl-CoA (R00742, EC 6.4.1.2). Catalysed by acetyl-CoA carboxylase, biotin carboxylase subunit: accC (WDV74_01725); acetyl-CoA carboxylase carboxyl transferase subunit beta: accD (WDV74_05285); acetyl-CoA carboxylase biotin carboxyl carrier protein: accB (WDV74_01730).
- 3-Hydroxypropionyl-CoA => Propenoyl-CoA. 3-Hydroxypropionyl-CoA <=> Propenoyl-CoA + H2O (R03045, EC 4.2.1.17). Catalysed by 3-hydroxyacyl-CoA dehydrogenase / enoyl-CoA hydratase / 3-hydroxybutyryl-CoA epimerase: fadJ (WDV74_05130); 3-hydroxyacyl-CoA dehydrogenase / enoyl-CoA hydratase / 3-hydroxybutyryl-CoA epimerase / enoyl-CoA isomerase: fadB (WDV74_03135).
- Crotonoyl-CoA <=> (S)-3-Hydroxybutanoyl-CoA. (S)-3-Hydroxybutanoyl-CoA <=> Crotonoyl-CoA + H2O (R03026, EC 4.2.1.17). Catalysed by 3-hydroxyacyl-CoA dehydrogenase / enoyl-CoA hydratase / 3-hydroxybutyryl-CoA epimerase: fadJ; 3-hydroxyacyl-CoA dehydrogenase / enoyl-CoA hydratase / 3-hydroxybutyryl-CoA epimerase / enoyl-CoA isomerase: fadB.
- (S)-3-Hydroxybutanoyl-CoA <=> Acetoacetyl-CoA. (S)-3-Hydroxybutanoyl-CoA + NAD+ <=> Acetoacetyl-CoA + NADH + H+ (R01975, EC 1.1.1.35). Catalysed by 3-hydroxyacyl-CoA dehydrogenase / enoyl-CoA hydratase / 3-hydroxybutyryl-CoA epimerase: fadJ; 3-hydroxyacyl-CoA dehydrogenase / enoyl-CoA hydratase / 3-hydroxybutyryl-CoA epimerase / enoyl-CoA isomerase: fadB.
- Pyruvate => Phosphoenolpyruvate. ATP + Pyruvate + H2O <=> AMP + Phosphoenolpyruvate + Orthophosphate (R00199, EC 2.7.9.2). Catalysed by pyruvate, water dikinase: ppsA (WDV74_09565).
- Glycine => L-Serine. 5,10-Methylenetetrahydrofolate + Glycine + H2O <=> Tetrahydrofolate + L-Serine (R00945, EC 2.1.2.1). Catalysed by glycine hydroxymethyltransferase: glyA (WDV74_04740).
- Acetate => Acetyl-CoA. ATP + Acetate + CoA <=> AMP + Diphosphate + Acetyl-CoA (R00235, EC 6.2.1.1). Catalysed by acetyl-CoA synthetase: acs (WDV74_00190).
- 10-Formyltetrahydrofolate => 5,10-Methenyltetrahydrofolate. 5,10-Methenyltetrahydrofolate + H2O <=> 10-Formyltetrahydrofolate + H+ (R01655, EC 3.5.4.9). Catalysed by methylenetetrahydrofolate dehydrogenase (NADP+) / methenyltetrahydrofolate cyclohydrolase: folD (WDV74_12905).
- 5,10-Methenyltetrahydrofolate => 5,10-Methylenetetrahydrofolate. 5,10-Methylenetetrahydrofolate + NADP+ <=> 5,10-Methenyltetrahydrofolate + NADPH (R01220, EC 1.5.1.5). Catalysed by methylenetetrahydrofolate dehydrogenase (NADP+) / methenyltetrahydrofolate cyclohydrolase: folD.
- 5,10-Methylenetetrahydrofolate => 5-Methyltetrahydrofolate. 5-Methyltetrahydrofolate + NAD+ <=> 5,10-Methylenetetrahydrofolate + NADH + H+ (R07168, EC 1.5.1.54). Catalysed by methylenetetrahydrofolate reductase (NADH): metF (WDV74_15960).
- D-Ribose 5-phosphate <=> 5-Phospho-alpha-D-ribose 1-diphosphate. ATP + D-Ribose 5-phosphate <=> AMP + 5-Phospho-alpha-D-ribose 1-diphosphate (R01049, EC 2.7.6.1). Catalysed by ribose-phosphate pyrophosphokinase: prs (WDV74_08085).
- (Z)-But-2-ene-1,2,3-tricarboxylate <=> (2S,3R)-3-Hydroxybutane-1,2,3-tricarboxylate. (2S,3R)-3-Hydroxybutane-1,2,3-tricarboxylate <=> (Z)-But-2-ene-1,2,3-tricarboxylate + H2O (R04425, EC 4.2.1.99). Catalysed by aconitate hydratase 2 / 2-methylisocitrate dehydratase: acnB.
- Isocitrate => Glyoxylate. Isocitrate <=> Succinate + Glyoxylate (R00479, EC 4.1.3.1). Catalysed by isocitrate/methylisocitrate lyase: aceA (WDV74_02900).
- Pyruvate => Acetyl-CoA. Pyruvate + CoA + NAD+ <=> Acetyl-CoA + CO2 + NADH + H+ (R00209, EC 1.2.1.104). Catalysed by pyruvate dehydrogenase E1 component: aceE (WDV74_03885); dihydrolipoyl dehydrogenase: lpdA; pyruvate dehydrogenase E2 component (dihydrolipoyllysine-residue acetyltransferase): aceF (WDV74_03890).
- 2-Oxoglutarate => Succinyl-CoA. 2-Oxoglutarate + CoA + NAD+ <=> Succinyl-CoA + CO2 + NADH + H+ (R08549, EC 1.2.1.105). Catalysed by 2-oxoglutarate dehydrogenase E1 component: sucA; dihydrolipoyl dehydrogenase: lpdA; 2-oxoglutarate dehydrogenase E2 component (dihydrolipoamide succinyltransferase): odhB.
- alpha-D-Glucose 6-phosphate <=> beta-D-Fructose 6-phosphate (R02740, EC 5.3.1.9). Catalysed by glucose-6-phosphate isomerase: pgi.
- L-Serine => Ammonia + Pyruvate. L-Serine <=> Pyruvate + Ammonia (R00220, EC 4.3.1.19). Catalysed by threonine dehydratase: ilvA (WDV74_15535).
- Formate => CO2. Formate + NAD+ <=> H+ + CO2 + NADH (R00519, EC 1.17.1.9). Catalysed by formate dehydrogenase major subunit: fdnG (WDV74_16485); formate dehydrogenase iron-sulfur subunit: fdxH (WDV74_16480); formate dehydrogenase subunit gamma: fdoI (WDV74_16475).
- D-Gluconic acid => 6-Phospho-D-gluconate. ATP + D-Gluconic acid <=> ADP + 6-Phospho-D-gluconate (R01737, EC 2.7.1.12). Catalysed by gluconokinase: gntK (WDV74_14245).
- Formaldehyde => Formate. S-Formylglutathione + H2O <=> Formate + Glutathione (R00527, EC 3.1.2.12). Catalysed by S-formylglutathione hydrolase: fghA (WDV74_07800).

Other genes on the map:
- prpB (WDV74_04475): methylisocitrate lyase [K03417; EC 4.1.3.30]

Modules complete in this genome:
- Citrate cycle, first carbon oxidation, oxaloacetate => 2-oxoglutarate (M00010)
- Citrate cycle, second carbon oxidation, 2-oxoglutarate => oxaloacetate (M00011)
- Glyoxylate cycle (M00012)
- Glycolysis, core module involving three-carbon compounds (M00002)
- PRPP biosynthesis, ribose-5P => PRPP (M00005)
- Pentose phosphate pathway, oxidative phase, glucose-6P => ribulose-5P (M00006)
- Glycolysis (Embden-Meyerhof pathway), glucose => pyruvate (M00001)
- Pentose phosphate pathway, non-oxidative phase, fructose-6P => ribose-5P (M00007)
- Phosphate acetyltransferase-acetate kinase pathway, acetyl-CoA => acetate (M00579)
- CAM (Crassulacean acid metabolism), dark (M00168)
- Pyruvate oxidation, pyruvate => acetyl-CoA (M00307)
- Methylcitrate cycle (M00982)
